Cardiolipin Biosynthesis CL(10:0/10:0/14:1(11Z)/30:0) (SMP0002723, PW003521)

Organism: Saccharomyces cerevisiae
Category: Metabolite Pathway / Metabolic

Summary:
The biosynthesis of cardiolipin (CL) begins in the endoplasmic reticulum. Glycerone phosphate interacts with an NADPH resulting in the release of NADP and glycerol 3-phosphate. Glycerol 3-phosphate reacts with glycerol-3-phosphate O-acyltransferase resulting in the release of 1-acyl-sn-glycerol 3-phosphate (lysophosphatidic acid or LysoPA). The resulting compound reacts with an acyl-CoA via lysophosphatidate acyltransferase, resulting in the release of a phosphatidic acid (PA or 1,2-diacyl-sn-glycerol 3-phosphate). Phosphatidic acid is transported to the mitochondrial outer membrane. Once in, it gets transported into the mitochondrial inner membrane. The phosphatidic acid reacts with cytidine triphosphate through a phosphatidate cytidyltransferase resulting in the release of a CDP-diacylglycerol (CDP-DG). The resulting compound reacts with a glycerol 3-phosphate through a CDP-diacylglycerol-glycerol-3-phosphate 3-phosphatidyltransferase resulting in the release of cytidine monophosphate and phosphatidylglycerophosphate (PGP). PGP reacts with phosphatidylglycerophosphatase GEP4 resulting in the release of phosphatidylglycerol (PG). PG reacts with a CDP-DG through a cardiolipin synthase resulting in the release of CL and cytidine monophosphate. Cardiolipin remodelling begins with the removal of an acyl chain to form 1-monolysocardiolipin (1-MLCL) via the lipase Cld1p. This is followed by the enzyme Taz1p transferring an acyl chain from a phospholipid (e.g. phosphatidylcholine) to reform cardiolipin.

Proteins:
Glycerol-3-phosphate O-acyltransferase 2 (GPT2, P36148); Glycerol-3-phosphate O-acyltransferase 1 (SCT1, P32784); acyl-CoA:lyso-phospholipid acyltransferase (ALE1, Q08548); Probable 1-acyl-sn-glycerol-3-phosphate acyltransferase (SLC1, P33333); Lipase 4 (TGL4, P36165); Lysophosphatidic acid:oleoyl-CoA acyltransferase 1 (LOA1, Q06508); Lipase 5 (TGL5, Q12043); CDP-diacylglycerol--glycerol-3-phosphate 3-phosphatidyltransferase (PGS1, P25578); Phosphatidate cytidylyltransferase, mitochondrial (TAM41, P53230); Phosphatidylglycerophosphatase GEP4, mitochondrial (GEP4, P38812); Protein UPS1, mitochondrial (UPS1, Q05776); Mitochondrial distribution and morphology protein 34 (MDM34, P53083); Phosphatidate cytidylyltransferase (CDS1, P38221); Mitochondrial distribution and morphology protein 35 (MDM35, O60200); Maintenance of mitochondrial morphology protein 1 (MMM1, P41800); Mitochondrial distribution and morphology protein 10 (MDM10, P18409); Mitochondrial distribution and morphology protein 12 (MDM12, Q92328); Cardiolipin synthase (CMP-forming) (CRD1, Q07560); lipase Cldp1 (CENPK1137D_3078, N1P9W4); transacylase Taz1p (CENPK1137D_1833, N1NWI7)

Metabolites:
(2E)-Hexadecenoyl-CoA; 1-MLCL(0:0/16:0/16:0/16:0); 1-palmitoylglycerol 3-phosphate; 2-MLCL(16:0/16:0/16:0/0:0); CDP-DG(10:0/10:0); CDP-DG(14:1(11Z)/30:0); CL(10:0/10:0/14:1(11Z)/30:0); Coenzyme A; Cytidine monophosphate; Cytidine triphosphate; Glycerol 3-phosphate; Glycerone phosphate; Hydrogen Ion; NADP; NADPH; PA(10:0/10:0); PG(10:0/10:0); PGP(10:0/10:0); Palmityl-CoA; Phosphate; Pyrophosphate; Water

Reactions and transport:
1. Hydrogen Ion + Glycerone phosphate + NADPH => NADP + Glycerol 3-phosphate
2. (2E)-Hexadecenoyl-CoA + Glycerol 3-phosphate => Coenzyme A + 1-palmitoylglycerol 3-phosphate; catalyst: Glycerol-3-phosphate O-acyltransferase (GPT2, SCT1)
3. Palmityl-CoA + 1-palmitoylglycerol 3-phosphate => Coenzyme A + PA(10:0/10:0); catalyst: oleoyl-CoA: lysophosphatidate acyltransferase (LOA1, ALE1, TGL4, SLC1, TGL5)
4. Transport: PA(10:0/10:0) [Mitochondrial Outer Membrane] => PA(10:0/10:0) [Inner Membrane]; transporter: Ups1/Mdm35p heterodimer (UPS1, MDM35)
5. Transport: PA(10:0/10:0) [Endoplasmic Reticulum] => PA(10:0/10:0) [Mitochondrial Outer Membrane]; transporter: ERMES COMPLEX (MMM1, MDM12, MDM10, MDM34)
6. Cytidine triphosphate + Hydrogen Ion + PA(10:0/10:0) => CDP-DG(10:0/10:0) + Pyrophosphate; catalyst: Phosphatidate cytidylyltransferase (CDS1, TAM41); EC 2.7.7.41
7. CDP-DG(10:0/10:0) + Glycerol 3-phosphate => Cytidine monophosphate + PGP(10:0/10:0) + Hydrogen Ion; catalyst: CDP-diacylglycerol--glycerol-3-phosphate 3-phosphatidyltransferase (PGS1); EC 2.7.8.5
8. PGP(10:0/10:0) + Water => PG(10:0/10:0) + Phosphate; catalyst: Phosphatidylglycerophosphatase GEP4, mitochondrial (GEP4); EC 3.1.3.27
9. PG(10:0/10:0) + CDP-DG(14:1(11Z)/30:0) => Cytidine monophosphate + CL(10:0/10:0/14:1(11Z)/30:0) + Hydrogen Ion; catalyst: Cardiolipin synthase (CMP-forming) (CRD1); EC 2.7.8.41
10. CL(10:0/10:0/14:1(11Z)/30:0) => CL(10:0/10:0/14:1(11Z)/30:0) (the change is not specified)
11. CL(10:0/10:0/14:1(11Z)/30:0) => 1-MLCL(0:0/16:0/16:0/16:0); catalyst: lipase Cldp1 (CENPK1137D_3078)
12. 1-MLCL(0:0/16:0/16:0/16:0) => 2-MLCL(16:0/16:0/16:0/0:0)
13. 2-MLCL(16:0/16:0/16:0/0:0) => 2-MLCL(16:0/16:0/16:0/0:0) (the change is not specified)
14. 2-MLCL(16:0/16:0/16:0/0:0) => CL(10:0/10:0/14:1(11Z)/30:0); catalyst: transacylase Taz1p (CENPK1137D_1833)

References:
PMID 8196651, PMID 7961476, PMID 15210723, PMID 7476212, PMID 8789261, PMID 9169874, PMID 11544256, PMID 8196765, PMID 24374639, PMID 7608137, PMID 1332308, PMID 8972579, PMID 8203164